One subsystem of iSFxv_1172 (pascalaldo/bigg_models_data), a genome-scale metabolic model of an organism or community that the file does not name: 12 reactions and 20 genes.
The model file names no subsystems; reactions are grouped by the subsystem or pathway that their identifiers have in BiGG, VMH, KEGG or MetaCyc, so a group may be only a fragment of its pathway.

1. fumarate reductase
   Fumarate + Menaquinol 8 → Menaquinone 8 + Succinate  (cytosol)
   Genes: SFxv_4698 and SFxv_4699 and SFxv_4700 and SFxv_4701

2. succinyl-CoA synthetase (ADP-forming), EC 6.2.1.5
   ATP + CoA + Succinate ⇌ ADP + Phosphate + Succinyl-CoA  (cytosol)
   Genes: SFxv_0627 and SFxv_0626

3. fumarate reductase, EC 1.3.99.1
   2-Demethylmenaquinol 8 + Fumarate → 2-Demethylmenaquinone 8 + Succinate  (cytosol)
   Genes: SFxv_4698 and SFxv_4699 and SFxv_4700 and SFxv_4701

4. fumarase, EC 4.2.1.2
   Fumarate + H2O ⇌ L-Malate  (cytosol)
   Genes: SFxv_1832 or SFxv_1831

5. malate dehydrogenase, EC 1.1.1.299, 1.1.1.37
   L-Malate + NAD+ ⇌ H+ + NADH + Oxaloacetate  (cytosol)
   Genes: SFxv_3587

6. citrate synthase, EC 2.3.3.1, 2.3.3.16, 2.3.3.3
   Acetyl-CoA + H2O + Oxaloacetate → Citrate + CoA + H+  (cytosol)
   Genes: SFxv_0636

7. aconitase (half-reaction A, Citrate hydro-lyase), EC 4.2.1.3
   Citrate ⇌ cis-Aconitate + H2O  (cytosol)
   Genes: SFxv_0121 or SFxv_1451

8. aconitase (half-reaction B, Isocitrate hydro-lyase), EC 4.2.1.3
   cis-Aconitate + H2O ⇌ Isocitrate  (cytosol)
   Genes: SFxv_0121 or SFxv_1451

9. isocitrate dehydrogenase (NADP), EC 1.1.1.42
   Isocitrate + NADP+ ⇌ 2-Oxoglutarate + CO2 + NADPH  (cytosol)
   Genes: SFxv_1316

10. 2-Oxogluterate dehydrogenase, EC 1.2.1.52, 1.2.4.2, 1.8.1.4
   2-Oxoglutarate + CoA + NAD+ → CO2 + NADH + Succinyl-CoA  (cytosol)
   Genes: SFxv_0119 and SFxv_0629 and SFxv_0628

11. Citrate lyase, EC 4.1.3.6
   Citrate → Acetate + Oxaloacetate  (cytosol)
   Genes: (SFxv_0588 and SFxv_0589 and SFxv_0590) and SFxv_0587

12. malate oxidase, EC 1.1.5.4
   L-Malate + O2 ⇌ Hydrogen peroxide + Oxaloacetate  (cytosol)

Genes: SFxv_0121, SFxv_1451, SFxv_0119, SFxv_0629, SFxv_0628, SFxv_0588, SFxv_0589, SFxv_0590, SFxv_0587, SFxv_0636, SFxv_4698, SFxv_4699, SFxv_4700, SFxv_4701, SFxv_1832, SFxv_1831, SFxv_1316, SFxv_3587, SFxv_0627, SFxv_0626

Subsystem: Citric Acid Cycle